ML_bin_13_pep (JianfengLiu1/Biohydrogen_GEMs_iMeta): Membrane Lipid Metabolism
Organism: an organism or community that the file does not name
12 reactions and 1 gene.
The model file names no subsystems; reactions are grouped by the subsystem or pathway that their identifiers have in BiGG, VMH, KEGG or MetaCyc, so a group may be only a fragment of its pathway.

- 3-Oxooctadecanoyl-CoA + CoA <=> Acetyl-CoA + Palmitoyl-CoA (n-C16:0CoA) in the cytosol. Acetyl-CoA acyltransferase (hexadecanoyl-CoA), (r), no gene assigned.
- Acetyl-CoA + Dodecanoyl-CoA (n-C12:0CoA) <=> 3-Oxotetradecanoyl-CoA + CoA in the cytosol. Acetyl-CoA C-acyltransferase (dodecanoyl-CoA) (r) (EC 2.3.1.16, 2.3.1.9), no gene assigned.
- 3-Oxotetradecanoyl-CoA + H+ + NADH <=> (S)-3-Hydroxytetradecanoyl-CoA + NAD+ in the cytosol. 3-hydroxyacyl-CoA dehydrogenase (3-oxotetradecanoyl-CoA) (EC 1.1.1.211, 1.1.1.35), no gene assigned.
- (S)-3-Hydroxytetradecanoyl-CoA <=> H2O + Trans-Tetradec-2-enoyl-CoA in the cytosol. 3-hydroxyacyl-CoA dehydratase (3-hydroxytetradecanoyl-CoA) (EC 4.2.1.17, 4.2.1.74), no gene assigned.
- Tetradecenoyl-CoA (n-C14:1CoA) <=> Trans-Tetradec-2-enoyl-CoA in the cytosol. 3-cis-2-trans-enoyl-CoA isomerase (EC 5.3.3.8), no gene assigned.
- Acetyl-CoA + ATP + Bicarbonate => ADP + H+ + Malonyl CoA + Phosphate in the cytosol. Acetyl-CoA carboxylase (EC 6.4.1.2), no gene assigned.
- Acyl carrier protein + Malonyl CoA <=> CoA + Malonyl-[acyl-carrier protein] in the cytosol. Malonyl-CoA-ACP transacylase (EC 2.3.1.-, 2.3.1.0, 2.3.1.39, 2.3.1.85, 2.3.1.86), encoded by ML_bin_13_GM001053.
- FAD + Palmitoyl-CoA (n-C16:0CoA) <=> FADH2 + Trans-Hexadec-2-enoyl-CoA in the cytosol. Acyl-CoA dehydrogenase (hexadecanoyl-CoA) (EC 1.3.3.6, 1.3.8.7, 1.3.8.8, 1.3.8.9, 1.3.99.-, 1.3.99.3), no gene assigned.
- Hexadecenoyl-CoA (n-C16:1CoA) <=> Trans-Hexadec-2-enoyl-CoA in the cytosol. 3-cis-2-trans-enoyl-CoA isomerase (EC 5.3.3.8), no gene assigned.
- FAD + Stearoyl-CoA (n-C18:0CoA) <=> FADH2 + Trans-Octadec-2-enoyl-CoA in the cytosol. Acyl-CoA dehydrogenase (octadecanoyl-CoA), no gene assigned.
- (S)-3-Hydroxyoctadecanoyl-CoA <=> H2O + Trans-Octadec-2-enoyl-CoA in the cytosol. 3-hydroxyacyl-CoA dehydratase (3-hydroxyoctadecanoyl-CoA) (EC 4.2.1.134, 4.2.1.17), no gene assigned.
- 3-Oxooctadecanoyl-CoA + H+ + NADH <=> (S)-3-Hydroxyoctadecanoyl-CoA + NAD+ in the cytosol. 3-hydroxyacyl-CoA dehydrogenase (3-oxooctadecanoyl-CoA), peroxisomal (EC 1.1.1.35), no gene assigned.